Metabolic pathways - Anaerolineaceae bacterium oral taxon 439 (part 3 of 4)
KEGG pathway abao01100
Organism: Anaerolineaceae bacterium oral taxon 439 (Prokaryotes > Bacteria > Chloroflexota > unclassified Anaerolineaceae)
Derived from the reference map by orthology, which does not show that the pathway is active here.

[Further reactions]
* Nicotinate D-ribonucleotide <=> Deamino-NAD+. ATP + Nicotinate D-ribonucleotide <=> Diphosphate + Deamino-NAD+ (R03005, EC 2.7.7.18). Catalysed by nicotinate-nucleotide adenylyltransferase: BEQ56_12910.
* Deamino-NAD+ <=> NAD+. ATP + Deamino-NAD+ + L-Glutamine + H2O <=> AMP + Diphosphate + NAD+ + L-Glutamate (R00257, EC 6.3.5.1). Catalysed by NAD+ synthase (glutamine-hydrolysing): BEQ56_03965.
* L-Leucine <=> 4-Methyl-2-oxopentanoate. L-Leucine + 2-Oxoglutarate <=> 4-Methyl-2-oxopentanoate + L-Glutamate (R01090, EC 2.6.1.42). Catalysed by branched-chain amino acid aminotransferase: BEQ56_02175, BEQ56_08145, BEQ56_08465.
* Anthraniloyl-CoA <=> 2-Methylquinolin-4-ol. Anthraniloyl-CoA + 2 Malonyl-CoA <=> 2-Methylquinolin-4-ol + 3 CO2 + 3 CoA (R12049, EC 2.3.1.-). Catalysed by acyl carrier protein: BEQ56_04775.
* Indoleglycerol phosphate <=> Indole. Indoleglycerol phosphate <=> Indole + D-Glyceraldehyde 3-phosphate (R02340, EC 4.2.1.20). Catalysed by tryptophan synthase alpha chain: BEQ56_01150.
* 2-Dehydropantoate <=> (R)-Pantoate. (R)-Pantoate + NADP+ <=> 2-Dehydropantoate + NADPH + H+ (R02472, EC 1.1.1.169). Catalysed by 2-dehydropantoate 2-reductase: BEQ56_05965, BEQ56_12970.
* Nitrogen <=> Ammonia. 16 ATP + Nitrogen + 8 Reduced ferredoxin + 8 H+ + 16 H2O <=> 16 Orthophosphate + 16 ADP + 8 Oxidized ferredoxin + 2 Ammonia + Hydrogen (R05185, EC 1.18.6.1). Catalysed by nitrogenase iron protein NifH: BEQ56_00440.
* Acetate <=> Acetyl-CoA. ATP + Acetate + CoA <=> AMP + Diphosphate + Acetyl-CoA (R00235, EC 6.2.1.1). Catalysed by acetyl-CoA synthetase: BEQ56_00165.
* 2-Oxo-3-hydroxy-4-phosphobutanoate <=> O-Phospho-4-hydroxy-L-threonine. O-Phospho-4-hydroxy-L-threonine + 2-Oxoglutarate <=> 2-Oxo-3-hydroxy-4-phosphobutanoate + L-Glutamate (R05085, EC 2.6.1.52). Catalysed by phosphoserine aminotransferase: BEQ56_07690.
* 2-Dehydro-3-deoxy-D-gluconate <=> 2-Dehydro-3-deoxy-6-phospho-D-gluconate. ATP + 2-Dehydro-3-deoxy-D-gluconate <=> ADP + 2-Dehydro-3-deoxy-6-phospho-D-gluconate (R01541, EC 2.7.1.45). Catalysed by 2-dehydro-3-deoxygluconokinase: BEQ56_04650.
* Thiamin monophosphate <=> Thiamine. Thiamin monophosphate + H2O <=> Thiamine + Orthophosphate (R02135, EC 3.1.3.100). Catalysed by ribosome biogenesis GTPase / thiamine phosphate phosphatase: BEQ56_01345.
* Thiamine <=> Thiamin diphosphate. ATP + Thiamine <=> AMP + Thiamin diphosphate (R00619, EC 2.7.6.2). Catalysed by thiamine pyrophosphokinase: BEQ56_00555.
* UDP-N-acetyl-alpha-D-glucosamine <=> UDP-2-acetamido-2,6-dideoxy-beta-L-arabino-hexos-4-ulose. UDP-N-acetyl-alpha-D-glucosamine <=> UDP-2-acetamido-2,6-dideoxy-beta-L-arabino-hexos-4-ulose + H2O (R09697, EC 4.2.1.115). Catalysed by UDP-N-acetylglucosamine 4,6-dehydratase: BEQ56_11150.
* Uracil <=> 5,6-Dihydrouracil. 5,6-Dihydrouracil + NAD+ <=> Uracil + NADH + H+ (R00977, EC 1.3.1.1). Catalysed by dihydropyrimidine dehydrogenase (NAD+) subunit PreA: BEQ56_08595.
* 5,6-Dihydrouracil <=> 3-Ureidopropionate. 5,6-Dihydrouracil + H2O <=> 3-Ureidopropionate (R02269, EC 3.5.2.2). Catalysed by dihydropyrimidinase: BEQ56_05275, BEQ56_08590.
* Thymine <=> (R)-5,6-Dihydrothymine. (R)-5,6-Dihydrothymine + NAD+ <=> Thymine + NADH + H+ (R11026, EC 1.3.1.1). Catalysed by dihydropyrimidine dehydrogenase (NAD+) subunit PreA: BEQ56_08595.
* (R)-5,6-Dihydrothymine <=> (R)-3-Ureidoisobutyrate. (R)-5,6-Dihydrothymine + H2O <=> (R)-3-Ureidoisobutyrate (R03055, EC 3.5.2.2). Catalysed by dihydropyrimidinase: BEQ56_05275, BEQ56_08590.
* N-Formimino-L-glutamate <=> L-Glutamate. 5-Formiminotetrahydrofolate + L-Glutamate <=> Tetrahydrofolate + N-Formimino-L-glutamate (R02287, EC 2.1.2.5). Catalysed by glutamate formiminotransferase / 5-formyltetrahydrofolate cyclo-ligase: BEQ56_10165.
* L-Threonine <=> 2-Oxobutanoate. L-Threonine <=> 2-Oxobutanoate + Ammonia (R00996, EC 4.3.1.19). Catalysed by threonine dehydratase: BEQ56_06255.
* S-Adenosyl-L-methionine <=> S-Adenosyl-L-homocysteine (R10404, EC 2.1.1.-). Catalysed by putative AdoMet-dependent methyltransferase: BEQ56_12375.
* N-Acetyl-D-mannosamine 6-phosphate <=> N-Acetylneuraminate 9-phosphate. N-Acetylneuraminate 9-phosphate + Orthophosphate <=> N-Acetyl-D-mannosamine 6-phosphate + Phosphoenolpyruvate + H2O (R04435, EC 2.5.1.56). Catalysed by N-acetylneuraminate synthase: BEQ56_12835.
* D-Fructose 6-phosphate <=> D-Glucosamine 6-phosphate. L-Glutamine + D-Fructose 6-phosphate <=> L-Glutamate + D-Glucosamine 6-phosphate (R00768, EC 2.6.1.16). Catalysed by glutamine---fructose-6-phosphate transaminase (isomerizing): BEQ56_06790, BEQ56_12900.
* UDP-N-acetyl-alpha-D-glucosamine <=> UDP-N-acetyl-3-(1-carboxyvinyl)-D-glucosamine. Phosphoenolpyruvate + UDP-N-acetyl-alpha-D-glucosamine <=> UDP-N-acetyl-3-(1-carboxyvinyl)-D-glucosamine + Orthophosphate (R00660, EC 2.5.1.7). Catalysed by UDP-N-acetylglucosamine 1-carboxyvinyltransferase: BEQ56_00445.
* Indoleglycerol phosphate <=> L-Tryptophan. L-Serine + Indoleglycerol phosphate <=> L-Tryptophan + D-Glyceraldehyde 3-phosphate + H2O (R02722, EC 4.2.1.20). Catalysed by tryptophan synthase alpha chain: BEQ56_01150.
* (2R)-O-Phospho-3-sulfolactate <=> (2R)-3-Sulfolactate. (2R)-O-Phospho-3-sulfolactate + H2O <=> (2R)-3-Sulfolactate + Orthophosphate (R05789, EC 3.1.3.71). Catalysed by 2-phosphosulfolactate phosphatase: BEQ56_11010.
* N-Acetylornithine <=> L-Ornithine. N-Acetylornithine + H2O <=> Acetate + L-Ornithine (R00669, EC 3.5.1.16). Catalysed by acetylornithine deacetylase: BEQ56_03190, BEQ56_10405.
* D-Glucuronate <=> D-Fructuronate (R01482, EC 5.3.1.12). Catalysed by glucuronate isomerase: BEQ56_04625.
* L-Xylulose 5-phosphate <=> L-Ribulose 5-phosphate. L-Ribulose 5-phosphate <=> L-Xylulose 5-phosphate (R03244, EC 5.1.3.22). Catalysed by L-ribulose-5-phosphate 3-epimerase: BEQ56_00820, BEQ56_01715.
* L-Ribulose 5-phosphate <=> D-Xylulose 5-phosphate (R05850, EC 5.1.3.4). Catalysed by L-ribulose-5-phosphate 4-epimerase: araD (BEQ56_01915), BEQ56_06320.
* D-Galacturonate <=> D-Tagaturonate (R01983, EC 5.3.1.12). Catalysed by glucuronate isomerase: BEQ56_04625.
* Molybdopterin <=> Adenylated molybdopterin. ATP + Molybdopterin <=> Diphosphate + Adenylated molybdopterin (R09726, EC 2.7.7.75). Catalysed by molybdopterin adenylyltransferase: BEQ56_03750.
* Adenylated molybdopterin <=> Molybdoenzyme molybdenum cofactor. Adenylated molybdopterin + Molybdate <=> Molybdoenzyme molybdenum cofactor + AMP + H2O (R09735, EC 2.10.1.1). Catalysed by molybdopterin molybdotransferase: BEQ56_00105.
* L-Serine <=> Pyruvate. L-Serine <=> Pyruvate + Ammonia (R00220, EC 4.3.1.17, 4.3.1.19). Catalysed by L-serine dehydratase: BEQ56_11735; threonine dehydratase: BEQ56_06255.
* 8-Amino-7-(carboxyamino)nonanoate <=> Dethiobiotin. 8-Amino-7-(carboxyamino)nonanoate + ATP <=> Dethiobiotin + ADP + Orthophosphate (R12934, EC 6.3.3.3). Catalysed by dethiobiotin synthetase: BEQ56_03595.
* Decaprenol phosphate + UDP-N-acetyl-D-glucosamine <=> GlcNAc-pyrophosphoryldecaprenol. UDP-N-acetyl-D-glucosamine + Decaprenol phosphate <=> UMP + GlcNAc-pyrophosphoryldecaprenol (R12075, EC 2.7.8.35). Catalysed by UDP-GlcNAc:undecaprenyl-phosphate/decaprenyl-phosphate GlcNAc-1-phosphate transferase: BEQ56_01470.
* 1D-myo-Inositol 3-phosphate <=> myo-Inositol. 1D-myo-Inositol 3-phosphate + H2O <=> myo-Inositol + Orthophosphate (R01187, EC 3.1.3.25). Catalysed by myo-inositol-1(or 4)-monophosphatase: BEQ56_01210.
* 1-Acyl-sn-glycerol 3-phosphate <=> Phosphatidate. Phosphatidate + CoA <=> 1-Acyl-sn-glycerol 3-phosphate + Acyl-CoA (R02241, EC 2.3.1.51). Catalysed by 1-acyl-sn-glycerol-3-phosphate acyltransferase: BEQ56_02745.
* (S)-1-Pyrroline-5-carboxylate <=> L-Proline. L-Proline + NAD+ <=> (S)-1-Pyrroline-5-carboxylate + NADH + H+ (R01248, EC 1.5.1.2). Catalysed by pyrroline-5-carboxylate reductase: BEQ56_09155.
* dTDP-4-oxo-6-deoxy-D-glucose <=> dTDP-4-amino-4,6-dideoxy-D-galactose. dTDP-4-amino-4,6-dideoxy-D-galactose + 2-Oxoglutarate <=> dTDP-4-oxo-6-deoxy-D-glucose + L-Glutamate (R04438, EC 2.6.1.59). Catalysed by dTDP-4-amino-4,6-dideoxygalactose transaminase: BEQ56_07680.
* Prephenate <=> 3-(4-Hydroxyphenyl)pyruvate. Prephenate + NAD+ <=> 3-(4-Hydroxyphenyl)pyruvate + CO2 + NADH + H+ (R01728, EC 1.3.1.12). Catalysed by prephenate dehydrogenase: BEQ56_01600, BEQ56_03475.
* alpha-D-Glucose 6-phosphate <=> D-Glucose 1-phosphate. D-Glucose 1-phosphate <=> alpha-D-Glucose 6-phosphate (R00959, EC 5.4.2.2). Catalysed by phosphoglucomutase: BEQ56_10280.
* Phosphatidate <=> CDP-diacylglycerol. CTP + Phosphatidate <=> Diphosphate + CDP-diacylglycerol (R01799, EC 2.7.7.41). Catalysed by phosphatidate cytidylyltransferase: BEQ56_02780.
* N-Acetyl-D-mannosamine <=> N-Acetylneuraminate. N-Acetylneuraminate + Orthophosphate <=> N-Acetyl-D-mannosamine + Phosphoenolpyruvate + H2O (R01804, EC 2.5.1.56). Catalysed by N-acetylneuraminate synthase: BEQ56_12835.
* O-Acetyl-L-serine + Hydrogen sulfide <=> L-Cysteine. O-Acetyl-L-serine + Hydrogen sulfide <=> L-Cysteine + Acetate (R00897, EC 2.5.1.47). Catalysed by cysteine synthase: BEQ56_12285.
* UDP-N-acetyl-alpha-D-glucosamine <=> UDP-N-acetyl-D-mannosamine (R00420, EC 5.1.3.14). Catalysed by UDP-N-acetylglucosamine 2-epimerase (non-hydrolysing): BEQ56_01035.
* Ubiquinone + NADH + H+ => Ubiquinol + NAD+. Ubiquinone + NADH + H+ + 4 H+ <=> Ubiquinol + NAD+ + 4 H+ (R11945, EC 7.1.1.2). Catalysed by NADH-quinone oxidoreductase subunit E: BEQ56_02670; NADH-quinone oxidoreductase subunit G: BEQ56_02680; NADH-quinone oxidoreductase subunit N: BEQ56_05290.
* D-Ribose 5-phosphate <=> 5-Phospho-alpha-D-ribose 1-diphosphate. ATP + D-Ribose 5-phosphate <=> AMP + 5-Phospho-alpha-D-ribose 1-diphosphate (R01049, EC 2.7.6.1). Catalysed by ribose-phosphate pyrophosphokinase: BEQ56_12035.
* ADP + Orthophosphate <=> ATP + H2O. ATP + H2O <=> ADP + Orthophosphate (R00086, EC 3.6.1.15). Catalysed by nucleoside-triphosphatase: BEQ56_04305.
* 2-Oxoadipate <=> Glutaryl-CoA. 2-Oxoadipate + CoA + NAD+ <=> Glutaryl-CoA + CO2 + NADH + H+ (R01933, EC 1.2.1.-). Catalysed by dihydrolipoyl dehydrogenase: BEQ56_00570.
* Glucosyl-4,4'-diaponeurosporenoate <=> Staphyloxanthin (R07656, EC 2.3.1.-). Catalysed by glycosyl-4,4'-diaponeurosporenoate acyltransferase: BEQ56_05865, BEQ56_10335.
* 3-Oxostearoyl-[acp] <=> (3R)-3-Hydroxyoctadecanoyl-[acyl-carrier protein]. 3-Oxostearoyl-[acp] + NADPH + H+ <=> (3R)-3-Hydroxyoctadecanoyl-[acyl-carrier protein] + NADP+ (R07763, EC 1.1.1.100). Catalysed by 3-oxoacyl-[acyl-carrier protein] reductase: BEQ56_10115.
* Octanoic acid <=> [Lipoyl-carrier protein E2]-N6-octanoyl-L-lysine. ATP + Octanoic acid + Lipoyl-carrier protein E2 <=> [Lipoyl-carrier protein E2]-N6-octanoyl-L-lysine + AMP + Diphosphate (R12429, EC 6.3.1.20). Catalysed by lipoate---protein ligase: BEQ56_06005.
* CoA <=> Acyl-carrier protein. CoA + Apo-[acyl-carrier protein] <=> Adenosine 3',5'-bisphosphate + Acyl-carrier protein (R01625, EC 2.7.8.7). Catalysed by holo-[acyl-carrier protein] synthase: BEQ56_00335.
* Acetoacetyl-CoA <=> (S)-3-Hydroxybutanoyl-CoA. (S)-3-Hydroxybutanoyl-CoA + NADP+ <=> Acetoacetyl-CoA + NADPH + H+ (R01976, EC 1.1.1.157). Catalysed by 3-hydroxybutyryl-CoA dehydrogenase: BEQ56_07065.
* L-Glutamate <=> L-Glutamine. L-Glutamine + H2O <=> L-Glutamate + Ammonia (R00256, EC 6.3.5.5). Catalysed by carbamoyl-phosphate synthase large subunit: BEQ56_04270.
* L-Glutamate <=> D-Glutamate (R00260, EC 5.1.1.3). Catalysed by glutamate racemase: BEQ56_01005.
* 2-Oxoglutarate <=> L-Glutamate. 2 L-Glutamate + NADP+ <=> L-Glutamine + 2-Oxoglutarate + NADPH + H+ (R00114, EC 1.4.1.13). Catalysed by glutamate synthase (NADPH) small chain: BEQ56_07240.
* 2-Oxoglutarate <=> L-Glutamate. L-Glutamate + NAD+ + H2O <=> 2-Oxoglutarate + Ammonia + NADH + H+ (R00243, EC 1.4.1.2). Catalysed by glutamate dehydrogenase: BEQ56_00200.
* Glycine <=> L-2-Amino-3-oxobutanoic acid. Acetyl-CoA + Glycine <=> CoA + L-2-Amino-3-oxobutanoic acid (R00371, EC 2.3.1.29). Catalysed by glycine C-acetyltransferase: BEQ56_08075.
* Glycine <=> L-Threonine. L-Threonine <=> Glycine + Acetaldehyde (R00751, EC 4.1.2.48). Catalysed by threonine aldolase: BEQ56_08090.
* Ammonia <=> Carbamoyl phosphate. ATP + Ammonia + HCO3- <=> ADP + Carbamoyl phosphate + H2O (R00150, EC 2.7.2.2). Catalysed by carbamate kinase: BEQ56_00040.
* Acetate <=> Acetyl-CoA. ATP + Acetate + CoA <=> ADP + Acetyl-CoA + Orthophosphate (R00229, EC 6.2.1.13). Catalysed by acetate---CoA ligase (ADP-forming): BEQ56_06445.
* Acetate <=> Acetyl adenylate. ATP + Acetate <=> Diphosphate + Acetyl adenylate (R00316, EC 6.2.1.1). Catalysed by acetyl-CoA synthetase: BEQ56_00165.
* Acetyl adenylate <=> Acetyl-CoA. Acetyl adenylate + CoA <=> AMP + Acetyl-CoA (R00236, EC 6.2.1.1). Catalysed by acetyl-CoA synthetase: BEQ56_00165.
* (S)-Lactate <=> Lactoyl-CoA. Lactoyl-CoA + Propanoate <=> (S)-Lactate + Propanoyl-CoA (R01449, EC 2.8.3.1). Catalysed by propionate CoA-transferase: BEQ56_10110.
* (S)-Lactate <=> (R)-Lactate (R01450, EC 5.1.2.1). Catalysed by lactate racemase: BEQ56_08965.
* Pyruvate <=> (S)-Lactate. (S)-Lactate + NAD+ <=> Pyruvate + NADH + H+ (R00703, EC 1.1.1.27). Catalysed by L-lactate dehydrogenase: BEQ56_04810.
* Pyruvate <=> L-Cysteine. L-Cysteine + H2O <=> Hydrogen sulfide + Pyruvate + Ammonia (R00782, EC 4.4.1.13). Catalysed by cysteine-S-conjugate beta-lyase: BEQ56_07950.
* L-Cystine <=> Thiocysteine. L-Cystine + H2O <=> Pyruvate + Ammonia + Thiocysteine (R02408, EC 4.4.1.13). Catalysed by cysteine-S-conjugate beta-lyase: BEQ56_07950.
* D-Alanine <=> D-Alanyl-D-alanine. ATP + 2 D-Alanine <=> ADP + Orthophosphate + D-Alanyl-D-alanine (R01150, EC 6.3.2.4). Catalysed by D-alanine-D-alanine ligase: BEQ56_06185.
* L-Cysteine + [Enzyme]-cysteine <=> [Enzyme]-S-sulfanylcysteine. [Enzyme]-cysteine + L-Cysteine <=> [Enzyme]-S-sulfanylcysteine + L-Alanine (R07460, EC 2.8.1.7). Catalysed by cysteine desulfurase: BEQ56_08235.
* Oxaloacetate <=> Pyruvate. Oxaloacetate + 2 Sodium cation <=> Pyruvate + CO2 + 2 Sodium cation (R12212, EC 7.2.4.2). Catalysed by oxaloacetate decarboxylase (Na+ extruding) subunit alpha: BEQ56_08980; carboxybiotin decarboxylase: BEQ56_03015.
* Glyoxylate <=> Glycolate. Glycolate + NAD+ <=> Glyoxylate + NADH + H+ (R00717, EC 1.1.1.29). Catalysed by glycerate dehydrogenase: BEQ56_08510.
* 2-Oxoglutarate <=> Succinyl-CoA. 2-Oxoglutarate + CoA + NAD+ <=> Succinyl-CoA + CO2 + NADH + H+ (R08549, EC 1.2.1.105). Catalysed by dihydrolipoyl dehydrogenase: BEQ56_00570.
* 5'-Methylthioadenosine <=> 5'-S-Methyl-5'-thioinosine. 5'-Methylthioadenosine + H2O <=> 5'-S-Methyl-5'-thioinosine + Ammonia (R09660, EC 3.5.4.31). Catalysed by 5-methylthioadenosine/S-adenosylhomocysteine deaminase: BEQ56_06330, BEQ56_08585, BEQ56_09165.
* Mandelonitrile <=> Prunasin. Prunasin + H2O <=> Mandelonitrile + D-Glucose (R02558, EC 3.2.1.21). Catalysed by beta-glucosidase: BEQ56_04065, BEQ56_07990; beta-glucosidase: BEQ56_11020.
* Prunasin <=> Amygdalin. Prunasin + D-Glucose <=> Amygdalin + H2O (R02985, EC 3.2.1.21). Catalysed by beta-glucosidase: BEQ56_04065, BEQ56_07990; beta-glucosidase: BEQ56_11020.
* Quercetin <=> Isoquercitrin. Isoquercitrin + H2O <=> Quercetin + beta-D-Glucose (R13065, EC 3.2.1.21). Catalysed by beta-glucosidase: BEQ56_04065, BEQ56_07990; beta-glucosidase: BEQ56_11020.
* Itaconate <=> Itaconyl-CoA. ATP + Itaconate + CoA <=> ADP + Orthophosphate + Itaconyl-CoA (R02404, EC 6.2.1.5). Catalysed by succinyl-CoA synthetase alpha subunit: BEQ56_04770; succinyl-CoA synthetase beta subunit: BEQ56_04765.
* D-Fructose 6-phosphate <=> D-Fructose 1,6-bisphosphate. Diphosphate + D-Fructose 6-phosphate <=> Orthophosphate + D-Fructose 1,6-bisphosphate (R00764, EC 2.7.1.90). Catalysed by ATP-dependent phosphofructokinase / diphosphate-dependent phosphofructokinase: BEQ56_03800, BEQ56_07050.
* D-Ribulose 5-phosphate <=> D-Ribulose. ATP + D-Ribulose <=> ADP + D-Ribulose 5-phosphate (R01526, EC 2.7.1.16). Catalysed by L-ribulokinase: BEQ56_08725.
* GTP <=> Guanosine 3'-diphosphate 5'-triphosphate. ATP + GTP <=> AMP + Guanosine 3'-diphosphate 5'-triphosphate (R00429, EC 2.7.6.5). Catalysed by GTP diphosphokinase / guanosine-3',5'-bis(diphosphate) 3'-diphosphatase: BEQ56_06750.
* Guanosine 3'-diphosphate 5'-triphosphate <=> Guanosine 3',5'-bis(diphosphate). Guanosine 3'-diphosphate 5'-triphosphate + H2O <=> Guanosine 3',5'-bis(diphosphate) + Orthophosphate (R03409, EC 3.6.1.11, 3.6.1.40). Catalysed by exopolyphosphatase / guanosine-5'-triphosphate,3'-diphosphate pyrophosphatase: BEQ56_07055.
* Guanosine 3',5'-bis(diphosphate) <=> GDP. Guanosine 3',5'-bis(diphosphate) + H2O <=> GDP + Diphosphate (R00336, EC 3.1.7.2). Catalysed by GTP diphosphokinase / guanosine-3',5'-bis(diphosphate) 3'-diphosphatase: BEQ56_06750.
* GTP <=> 3',5'-Cyclic GMP. GTP <=> 3',5'-Cyclic GMP + Diphosphate (R00434, EC 4.6.1.1). Catalysed by adenylate cyclase, class 2: BEQ56_03370.
* Guanine <=> GMP. GMP + Diphosphate <=> Guanine + 5-Phospho-alpha-D-ribose 1-diphosphate (R01229, EC 2.4.2.22, 2.4.2.8). Catalysed by hypoxanthine phosphoribosyltransferase: BEQ56_08005, BEQ56_08115; xanthine phosphoribosyltransferase: BEQ56_09245.
* Xanthine <=> Xanthosine 5'-phosphate. Xanthosine 5'-phosphate + Diphosphate <=> Xanthine + 5-Phospho-alpha-D-ribose 1-diphosphate (R02142, EC 2.4.2.22, 2.4.2.8). Catalysed by hypoxanthine phosphoribosyltransferase: BEQ56_08005, BEQ56_08115; xanthine phosphoribosyltransferase: BEQ56_09245.
* Xanthosine 5'-phosphate <=> Xanthosine. Xanthosine 5'-phosphate + H2O <=> Xanthosine + Orthophosphate (R02719, EC 3.1.3.5). Catalysed by 5'/3'-nucleotidase: BEQ56_04395; 5'-nucleotidase / UDP-sugar diphosphatase: BEQ56_11295.
* Xanthosine <=> Xanthine. Xanthosine + Orthophosphate <=> Xanthine + alpha-D-Ribose 1-phosphate (R02297, EC 2.4.2.1). Catalysed by purine-nucleoside phosphorylase: BEQ56_05445, BEQ56_06335; purine-nucleoside phosphorylase: BEQ56_10270, BEQ56_10340.
* dGTP <=> dGMP. dGTP + H2O <=> dGMP + Diphosphate (R01855, EC 3.6.1.-). Catalysed by XTP/dITP diphosphohydrolase: BEQ56_11740.
* dGTP <=> Deoxyguanosine. dGTP + H2O <=> Deoxyguanosine + Triphosphate (R01856, EC 3.1.5.1). Catalysed by dGTPase: BEQ56_06640.
* Deoxyguanosine <=> dGMP. dGMP + H2O <=> Deoxyguanosine + Orthophosphate (R01968, EC 3.1.3.5). Catalysed by 5'/3'-nucleotidase: BEQ56_04395; 5'-nucleotidase / UDP-sugar diphosphatase: BEQ56_11295.
* Deoxyguanosine <=> Guanine. Deoxyguanosine + Orthophosphate <=> Guanine + 2-Deoxy-D-ribose 1-phosphate (R01969, EC 2.4.2.1). Catalysed by purine-nucleoside phosphorylase: BEQ56_05445, BEQ56_06335; purine-nucleoside phosphorylase: BEQ56_10270, BEQ56_10340.
* Tetrahydrofolate <=> Folinic acid. Folinic acid + L-Glutamate <=> Tetrahydrofolate + N-Formyl-L-glutamate (R03189, EC 2.1.2.5). Catalysed by glutamate formiminotransferase / 5-formyltetrahydrofolate cyclo-ligase: BEQ56_10165.
* Folinic acid <=> 5,10-Methenyltetrahydrofolate. ATP + Folinic acid + H+ <=> ADP + Orthophosphate + 5,10-Methenyltetrahydrofolate (R02301, EC 6.3.3.2). Catalysed by glutamate formiminotransferase / 5-formyltetrahydrofolate cyclo-ligase: BEQ56_10165.
* Tetrahydrofolate <=> 10-Formyltetrahydrofolate. L-Methionyl-tRNA + 10-Formyltetrahydrofolate <=> Tetrahydrofolate + N-Formylmethionyl-tRNA (R03940, EC 2.1.2.9). Catalysed by methionyl-tRNA formyltransferase: BEQ56_05960.
* Thiosulfate <=> Sulfite. Thiosulfate + Cyanide ion <=> Sulfite + Thiocyanate (R01931, EC 2.8.1.1). Catalysed by thiosulfate sulfurtransferase: BEQ56_09865.
* Adenylyl sulfate <=> P1,P4-Bis(5'-adenosyl)tetraphosphate. Adenylyl sulfate + ATP <=> Sulfate + P1,P4-Bis(5'-adenosyl)tetraphosphate (R01618, EC 2.7.7.53). Catalysed by ATP adenylyltransferase: BEQ56_02945.
* AMP <=> Adenosine. ATP + Adenosine <=> ADP + AMP (R00185, EC 2.7.1.20). Catalysed by adenosine kinase: BEQ56_09215.
* Adenosine <=> Adenine. Adenosine + Orthophosphate <=> Adenine + alpha-D-Ribose 1-phosphate (R01561, EC 2.4.2.1). Catalysed by purine-nucleoside phosphorylase: BEQ56_05445, BEQ56_06335; purine-nucleoside phosphorylase: BEQ56_10270, BEQ56_10340; purine-nucleoside/S-methyl-5'-thioadenosine phosphorylase / adenosine deaminase: BEQ56_07800.
* P1,P4-Bis(5'-adenosyl)tetraphosphate <=> ADP. ADP + ATP <=> Orthophosphate + P1,P4-Bis(5'-adenosyl)tetraphosphate (R00126, EC 2.7.7.53). Catalysed by ATP adenylyltransferase: BEQ56_02945.
* ATP <=> 3',5'-Cyclic AMP. ATP <=> 3',5'-Cyclic AMP + Diphosphate (R00089, EC 4.6.1.1). Catalysed by adenylate cyclase, class 2: BEQ56_03370.
* dADP <=> dAMP. ATP + dAMP <=> ADP + dADP (R01547, EC 2.7.4.3). Catalysed by adenylate kinase: BEQ56_12425.
* dAMP <=> Deoxyadenosine. dAMP + H2O <=> Deoxyadenosine + Orthophosphate (R02088, EC 3.1.3.5). Catalysed by 5'/3'-nucleotidase: BEQ56_04395; 5'-nucleotidase / UDP-sugar diphosphatase: BEQ56_11295.
* Deoxyadenosine <=> Adenine. Deoxyadenosine + Orthophosphate <=> Adenine + 2-Deoxy-D-ribose 1-phosphate (R02557, EC 2.4.2.1). Catalysed by purine-nucleoside phosphorylase: BEQ56_05445, BEQ56_06335; purine-nucleoside phosphorylase: BEQ56_10270, BEQ56_10340.
* L-Methionine <=> L-Methionine S-oxide. L-Methionine + Thioredoxin disulfide + H2O <=> L-Methionine S-oxide + Thioredoxin (R02025, EC 1.8.4.14). Catalysed by L-methionine (R)-S-oxide reductase: BEQ56_02960.
* Cob(I)yrinate a,c diamide <=> Adenosyl cobyrinate a,c diamide. Cob(I)yrinate a,c diamide + ATP <=> Adenosyl cobyrinate a,c diamide + Triphosphate (R05220, EC 2.5.1.17). Catalysed by cob(I)alamin adenosyltransferase: BEQ56_04720.
* Hypoxanthine <=> Adenine. Adenine + H2O <=> Hypoxanthine + Ammonia (R01244, EC 3.5.4.2). Catalysed by adenine deaminase: BEQ56_09700.
* Hypoxanthine <=> Deoxyinosine. Deoxyinosine + Orthophosphate <=> Hypoxanthine + 2-Deoxy-D-ribose 1-phosphate (R02748, EC 2.4.2.1). Catalysed by purine-nucleoside phosphorylase: BEQ56_05445, BEQ56_06335; purine-nucleoside phosphorylase: BEQ56_10270, BEQ56_10340.
* IMP <=> Hypoxanthine. IMP + Diphosphate <=> Hypoxanthine + 5-Phospho-alpha-D-ribose 1-diphosphate (R01132, EC 2.4.2.8). Catalysed by hypoxanthine phosphoribosyltransferase: BEQ56_08005, BEQ56_08115.
* Dimethylallyl diphosphate <=> tRNA containing 6-isopentenyladenosine. Dimethylallyl diphosphate + tRNA adenine <=> Diphosphate + tRNA containing 6-isopentenyladenosine (R01122, EC 2.5.1.75). Catalysed by tRNA dimethylallyltransferase: BEQ56_01330.
* alpha-D-Glucose <=> D-Fructose (R00878, EC 5.3.1.5). Catalysed by xylose isomerase: BEQ56_00515, BEQ56_04035.
* D-Fructose <=> D-Fructose 6-phosphate. ATP + D-Fructose <=> ADP + D-Fructose 6-phosphate (R00760, EC 2.7.1.4). Catalysed by fructokinase: BEQ56_08970.
* D-Fructose 1-phosphate <=> Glycerone phosphate. D-Fructose 1-phosphate <=> Glycerone phosphate + D-Glyceraldehyde (R02568, EC 4.1.2.13). Catalysed by fructose-bisphosphate aldolase, class II: BEQ56_00885, BEQ56_03795, BEQ56_10315, kbaY, BEQ56_11830.
* D-Mannose <=> D-Mannose 6-phosphate. Protein N(pi)-phospho-L-histidine + D-Mannose <=> Protein histidine + D-Mannose 6-phosphate (R02630, EC 2.7.1.191). Catalysed by mannose PTS system EIIA component: BEQ56_08565; mannose PTS system EIID component: BEQ56_08550.
* alpha-D-Glucose <=> beta-D-Glucose (R01602, EC 5.1.3.3). Catalysed by aldose 1-epimerase: BEQ56_01010, BEQ56_08660.
* beta-D-Glucose <=> beta-D-Glucose 6-phosphate. ATP + beta-D-Glucose <=> ADP + beta-D-Glucose 6-phosphate (R01600, EC 2.7.1.2). Catalysed by glucokinase: BEQ56_01270.
* CTP <=> CMP. CTP + H2O <=> CMP + Diphosphate (R00515, EC 3.6.1.-). Catalysed by nucleoside triphosphate pyrophosphatase: BEQ56_01355.
* CMP <=> Cytidine. CMP + H2O <=> Cytidine + Orthophosphate (R00511, EC 3.1.3.5). Catalysed by 5'/3'-nucleotidase: BEQ56_04395; 5'-nucleotidase / UDP-sugar diphosphatase: BEQ56_11295.
* Cytidine <=> Uridine. Cytidine + H2O <=> Uridine + Ammonia (R01878, EC 3.5.4.5). Catalysed by cytidine deaminase: BEQ56_02995.
* Cytidine <=> Cytosine. Cytidine + Orthophosphate <=> Cytosine + alpha-D-Ribose 1-phosphate (R02296, EC 2.4.2.2). Catalysed by pyrimidine-nucleoside phosphorylase: BEQ56_01125.
* CMP <=> Cytidine. ATP + Cytidine <=> ADP + CMP (R00513, EC 2.7.1.48). Catalysed by uridine kinase: BEQ56_00480, BEQ56_09140.
* CMP <=> Cytidine. UTP + Cytidine <=> UDP + CMP (R00516). Catalysed by uridine kinase: BEQ56_00480, BEQ56_09140.
* CMP <=> Cytidine. GTP + Cytidine <=> GDP + CMP (R00517, EC 2.7.1.48). Catalysed by uridine kinase: BEQ56_00480, BEQ56_09140.
* CMP <=> Cytidine. dATP + Cytidine <=> dADP + CMP (R01548). Catalysed by uridine kinase: BEQ56_00480, BEQ56_09140.
* CMP <=> Cytidine. dGTP + Cytidine <=> dGDP + CMP (R02091). Catalysed by uridine kinase: BEQ56_00480, BEQ56_09140.
* CMP <=> Cytidine. dCTP + Cytidine <=> dCDP + CMP (R02371). Catalysed by uridine kinase: BEQ56_00480, BEQ56_09140.
* CMP <=> Cytidine. dUTP + Cytidine <=> dUDP + CMP (R02372). Catalysed by uridine kinase: BEQ56_00480, BEQ56_09140.
* CDP <=> CMP. ATP + CMP <=> ADP + CDP (R00512, EC 2.7.4.25). Catalysed by CMP/dCMP kinase: BEQ56_07970.
* dCTP <=> dUTP. dCTP + H2O <=> dUTP + Ammonia (R02325, EC 3.5.4.13). Catalysed by dCTP deaminase: BEQ56_08745.
* dUDP <=> dUMP. ATP + dUMP <=> ADP + dUDP (R02098, EC 2.7.4.9). Catalysed by dTMP kinase: BEQ56_02735.
* Glutaconyl-1-CoA <=> Crotonoyl-CoA. Glutaconyl-1-CoA <=> Crotonoyl-CoA + CO2 (R03028, EC 1.3.8.6, 7.2.4.5). Catalysed by carboxybiotin decarboxylase: BEQ56_03015.
* L-Serine <=> Dehydroalanine. L-Serine <=> Dehydroalanine + H2O (R00590, EC 4.3.1.17). Catalysed by L-serine dehydratase: BEQ56_11735.
* L-Serine <=> 5,10-Methylenetetrahydromethanopterin. L-Serine + 5,6,7,8-Tetrahydromethanopterin <=> 5,10-Methylenetetrahydromethanopterin + Glycine + H2O (R09099, EC 2.1.2.1). Catalysed by glycine hydroxymethyltransferase: BEQ56_09100.
* N-Acetyl-D-glucosamine <=> N-Acetyl-D-mannosamine (R01207, EC 5.1.3.8). Catalysed by N-acylglucosamine 2-epimerase: BEQ56_03160.
* Uroporphyrinogen I <=> Coproporphyrinogen I. Uroporphyrinogen I <=> Coproporphyrinogen I + 4 CO2 (R04972, EC 4.1.1.37). Catalysed by uroporphyrinogen decarboxylase: BEQ56_09355.
* Hydroxyproline <=> L-1-Pyrroline-3-hydroxy-5-carboxylate. Hydroxyproline + NAD+ <=> L-1-Pyrroline-3-hydroxy-5-carboxylate + NADH + H+ (R03291, EC 1.5.1.2). Catalysed by pyrroline-5-carboxylate reductase: BEQ56_09155.
* Hydroxyproline <=> L-1-Pyrroline-3-hydroxy-5-carboxylate. Hydroxyproline + NADP+ <=> L-1-Pyrroline-3-hydroxy-5-carboxylate + NADPH + H+ (R03293, EC 1.5.1.2). Catalysed by pyrroline-5-carboxylate reductase: BEQ56_09155.
* alpha-D-Ribose 1-phosphate <=> D-Ribose 5-phosphate (R01057, EC 5.4.2.2). Catalysed by phosphoglucomutase: BEQ56_10280.
* UMP <=> UTP. UTP + H2O <=> UMP + Diphosphate (R00662, EC 3.6.1.-). Catalysed by nucleoside triphosphate pyrophosphatase: BEQ56_01355.
* UMP <=> Uridine. UMP + H2O <=> Uridine + Orthophosphate (R00963, EC 3.1.3.5). Catalysed by 5'/3'-nucleotidase: BEQ56_04395; 5'-nucleotidase / UDP-sugar diphosphatase: BEQ56_11295.
* UMP <=> Uracil. UMP + Diphosphate <=> Uracil + 5-Phospho-alpha-D-ribose 1-diphosphate (R00966, EC 2.4.2.9). Catalysed by uracil phosphoribosyltransferase: BEQ56_05690.
* UMP <=> Uridine. UTP + Uridine <=> UDP + UMP (R00967). Catalysed by uridine kinase: BEQ56_00480, BEQ56_09140.
* UMP <=> Uridine. GTP + Uridine <=> GDP + UMP (R00968, EC 2.7.1.48). Catalysed by uridine kinase: BEQ56_00480, BEQ56_09140.
* UMP <=> Uridine. ITP + Uridine <=> IDP + UMP (R00970). Catalysed by uridine kinase: BEQ56_00480, BEQ56_09140.
* UMP <=> Uridine. dGTP + Uridine <=> dGDP + UMP (R01880). Catalysed by uridine kinase: BEQ56_00480, BEQ56_09140.
* UMP <=> Uridine. dTTP + Uridine <=> dTDP + UMP (R02097). Catalysed by uridine kinase: BEQ56_00480, BEQ56_09140.
* UMP <=> Uridine. dCTP + Uridine <=> dCDP + UMP (R02327). Catalysed by uridine kinase: BEQ56_00480, BEQ56_09140.
* UMP <=> Uridine. dUTP + Uridine <=> dUDP + UMP (R02332). Catalysed by uridine kinase: BEQ56_00480, BEQ56_09140.
* Thiamin diphosphate <=> Thiamin monophosphate. Thiamin diphosphate + H2O <=> Thiamin monophosphate + Orthophosphate (R00615, EC 3.6.1.15, 3.6.1.-). Catalysed by nucleoside-triphosphatase: BEQ56_04305; ribosome biogenesis GTPase / thiamine phosphate phosphatase: BEQ56_01345.
* Thiamin diphosphate <=> Thiamin triphosphate. Thiamin diphosphate + ADP <=> Thiamin triphosphate + AMP (R11319, EC 2.7.4.3). Catalysed by adenylate kinase: BEQ56_12425.
* Inositol 1-phosphate <=> myo-Inositol. Inositol 1-phosphate + H2O <=> myo-Inositol + Orthophosphate (R01185, EC 3.1.3.25). Catalysed by myo-inositol-1(or 4)-monophosphatase: BEQ56_01210.
* myo-Inositol <=> 2,4,6/3,5-Pentahydroxycyclohexanone. myo-Inositol + NAD+ <=> 2,4,6/3,5-Pentahydroxycyclohexanone + NADH + H+ (R01183, EC 1.1.1.18). Catalysed by myo-inositol 2-dehydrogenase / D-chiro-inositol 1-dehydrogenase: BEQ56_03070, BEQ56_08920.
* 2,4,6/3,5-Pentahydroxycyclohexanone <=> 3D-3,5/4-Trihydroxycyclohexane-1,2-dione. 2,4,6/3,5-Pentahydroxycyclohexanone <=> 3D-3,5/4-Trihydroxycyclohexane-1,2-dione + H2O (R02782, EC 4.2.1.44). Catalysed by inosose dehydratase: BEQ56_08935.
* 3D-3,5/4-Trihydroxycyclohexane-1,2-dione <=> 5-Deoxy-D-glucuronate. 3D-3,5/4-Trihydroxycyclohexane-1,2-dione + H2O <=> 5-Deoxy-D-glucuronate (R08603, EC 3.7.1.22). Catalysed by 3D-(3,5/4)-trihydroxycyclohexane-1,2-dione acylhydrolase (decyclizing): BEQ56_08930.
* 5-Deoxy-D-glucuronate <=> 2-Deoxy-5-keto-D-gluconic acid (R08503, EC 5.3.1.30). Catalysed by 5-deoxy-glucuronate isomerase: BEQ56_08925.
* meso-2,6-Diaminoheptanedioate <=> UDP-N-acetylmuramoyl-L-alanyl-gamma-D-glutamyl-meso-2,6-diaminopimelate. ATP + UDP-N-acetylmuramoyl-L-alanyl-D-glutamate + meso-2,6-Diaminoheptanedioate <=> ADP + Orthophosphate + UDP-N-acetylmuramoyl-L-alanyl-gamma-D-glutamyl-meso-2,6-diaminopimelate (R02788, EC 6.3.2.13). Catalysed by UDP-N-acetylmuramoyl-L-alanyl-D-glutamate--2,6-diaminopimelate ligase: BEQ56_04520.
* UDP-N-acetylmuramoyl-L-alanyl-gamma-D-glutamyl-meso-2,6-diaminopimelate <=> UDP-N-acetylmuramoyl-L-alanyl-D-glutamyl-6-carboxy-L-lysyl-D-alanyl-D-alanine. ATP + UDP-N-acetylmuramoyl-L-alanyl-gamma-D-glutamyl-meso-2,6-diaminopimelate + D-Alanyl-D-alanine <=> ADP + Orthophosphate + UDP-N-acetylmuramoyl-L-alanyl-D-glutamyl-6-carboxy-L-lysyl-D-alanyl-D-alanine (R04617, EC 6.3.2.10). Catalysed by UDP-N-acetylmuramoyl-tripeptide--D-alanyl-D-alanine ligase: BEQ56_10850.
* UDP-N-acetylmuramoyl-L-alanyl-D-glutamyl-6-carboxy-L-lysyl-D-alanyl-D-alanine <=> Undecaprenyl-diphospho-N-acetylmuramoyl-L-alanyl-D-glutamyl-meso-2,6-diaminopimeloyl-D-alanyl-D-alanine. UDP-N-acetylmuramoyl-L-alanyl-D-glutamyl-6-carboxy-L-lysyl-D-alanyl-D-alanine + di-trans,poly-cis-Undecaprenyl phosphate <=> UMP + Undecaprenyl-diphospho-N-acetylmuramoyl-L-alanyl-D-glutamyl-meso-2,6-diaminopimeloyl-D-alanyl-D-alanine (R05630, EC 2.7.8.13). Catalysed by phospho-N-acetylmuramoyl-pentapeptide-transferase: BEQ56_10855.
* Sucrose <=> D-Glucose + D-Fructose. Sucrose + H2O <=> D-Fructose + D-Glucose (R00801, EC 3.2.1.20, 3.2.1.26). Catalysed by alpha-glucosidase: BEQ56_05095; beta-fructofuranosidase: BEQ56_06475.
* Sucrose <=> D-Fructose. Sucrose + Amylose <=> D-Fructose + Amylose (R01823, EC 2.4.1.4). Catalysed by amylosucrase: BEQ56_08380.
* Cellobiose <=> D-Glucose. Cellobiose + H2O <=> 2 D-Glucose (R00306, EC 3.2.1.21). Catalysed by beta-glucosidase: BEQ56_04065, BEQ56_07990; beta-glucosidase: BEQ56_11020.
